SRR9220324.asm1 (Gibbons-Lab/2021_microbiome_course_data): Exchange and demand reactions
Organism: an organism or community that the file does not name
254 reactions.

Boundary reactions, cytosol, leaves the system: 2-Octaprenyl-6-hydroxyphenol; P-Cresol; Aminoacetaldehyde; Lipoate (protein bound).

Boundary reactions, extracellular space, both ways: (R)-Propane-1,2-diol; (S)-Propane-1,2-diol; 1,4-alpha-D-glucan; 2,5-diketo-D-gluconate; 2-Dehydro-3-deoxy-D-gluconate; 2-Dehydro-D-gluconate; 2 Hydroxymethyl phenol; N 2 methyl 3 5 dinitrophenyl 4 methyl 3 5 dinitroaniline; 2 methylpropanoic acid; 2-Phosphoglycolate; 3,4-Dihydroxybenzoate; N N bis 3 5 dinitrotolyl amine; 3 AMP; 3 CMP; Guanosine 3 phosphate; 3 methylbutanoic acid; 3-Oxoadipate; 3 UMP; 4-Aminobutanoate; 4-Amino-5-hydroxymethyl-2-methylpyrimidine; 4-Hydroxy-benzyl alcohol; 4-Hydroxybenzoate; Trans 4 Hydroxy L proline; 4 Oxopentanoate; 5-Dehydro-D-gluconate; 5'-deoxyribose; L-alanine-L-glutamate; Alpha L Arabinan; L-Cysteate; 3 Hydroxy 4Z decenic acid; 3 hydroxyoctanoic acid; 3 Hydroxypentanoic acid; D-Arabitol; L Arabinitol; Acetoacetate; Acetaldehyde; N-Acetyl-D-glucosamine; N-Acetyl-D-mannosamine; N-Acetylneuraminate; R Acetoin; Acetamide; Adenine; 2-Oxoglutarate; Beta-Alanine; Ala L asp L; Ala L glu L; D-Alanine; L-Alanine; D-Alanyl-D-alanine; AMP; N-Acetyl-D-glucosamine(anhydrous)N-Acetylmuramic acid; L-Arabinose; Alpha-L-Arabinan (3 subunits); Arbutin; L-Arginine; L-Ascorbate; L-Asparagine; L-Aspartate; Biotin; Benzyl alcohol; Calcium; Cellobiose; Cys Gly; Choline; Choline sulfate; N,N'-diacetylchitobiose; Citrate; Chloride; CMP; CO2; Carbon monoxide; Coenzyme A; Co2+; Creatine cytosol; L-Carnitine; Creatinine; Cytosine; Copper; L-Cysteine; Dextrin; 4,5-dihydroxy-2,3-pentanedione; Deoxyribose; 1-deoxy-D-xylulose; Enterochelin; Ethanolamine; Fe2+; Iron (Fe3+); Fe(III)dicitrate; Ferrypyoverdine P putida KT2440 specific; Fe-enterobactin; Folate; D-Fructose; L-fuculose; D-Glucose 1-phosphate; Sn-Glycero-3-phosphocholine; Sn-Glycero-3-phosphoethanolamine; Glycerophosphoglycerol; Sn-Glycero-3-phospho-1-inositol; Glycerophosphoserine; Beta D-Galactose; D-Galactose; Galactomannan(n=4 repeat units mannose, alpha-1,4 man); Galactomannan(n=6 repeat units mannose, alpha-1,4 man); Galactitol; D-Glucosamine; Glycolaldehyde; D-Glucose; Alpha D-glucose; Glucomannan (n=4 repeat units, glc beta-1,4 man); Glucomannan (n=6 repeat units, glc beta-1,4 man); L-Glutamine; L-Glutamate; Beta-1,3/1,4-glucan (Barley, n=4, Glc beta1->3,4 Glc); Beta-1,3/1,4-glucan (Barley, n=6, Glc beta1->3,4 Glc); Glutarate; Gly asn L; Gly asp L; Glycine; Gly glu L; Gly pro L C7H12N2O3; D-Glyceraldehyde; Glycine betaine; Glycerol 2-phosphate; Glycerol 3-phosphate; Glycerol; Glycolate; GMP; Guanosine; Reduced glutathione; Guanine; Hydrogen; H2O; Hydrogen sulfide; H+; Bicarbonate; L-Histidine; Hydroquinone; Hexanoate (n-C6:0); Hypoxanthine; Isobutanol; L-Isoleucine; Myo-Inositol; Iron bound extracellular staphyloferrin A; Iron bound extracellular staphyloferrin B; Potassium; Lactose; L-Leucine; Lipoate; Laminaribiose; L-Lysine.

Boundary reactions, extracellular space, both ways: D-Malate; Maltose; Maltoheptaose; Maltohexaose; Maltotriose; Maltotetraose; D-Mannose; Mannobiose (beta-1,4); Mannotriose (beta-1,4); Mannotetraose; Melibiose; Methanol; Met L ala L C8H16N2O3S; D-Methionine; L-Methionine; L methionine R oxide; L Methionine S oxide; L-methionine-R-sulfoxide; L-Methionine Sulfoxide; Magnesium; S-Methyl-L-methionine; Manganese; D-Mannitol; Molybdate; Methanesulfonate; Nicotinate; Nicotinamide; Ammonium; NMN; Nitrite; Nitrate; O2; Octadecenoate (n-C18:1); Ornithine; Phenylacetaldehyde; Phenylethyl alcohol; Phenethylamine; L-Phenylalanine; Protoheme; Phosphate; (R)-Pantothenate; Propionate (n-C3:0); Propanoyl phosphate; Diphosphate; Phosphonate; L-Proline; Proline-histidine-glutamine tripeptide; O-Phospho-L-serine; Putrescine; Pyoverdine P putida specific; Pyruvate; Alpha-D-Ribose 5-phosphate; Raffinose; Ribitol; D-Ribose; Riboflavin C17H20N4O6; L-Rhamnose; Sulfur; Salmochelin-S4; Salmochelin-S4-Fe-III; Salicin; D-Sorbitol; Selenate; D-Serine; L-Serine; Serine-glutamine-glycine tripeptide; Shikimate; Selenite; Sulfite; Sulfate; Spermidine; Staphyloferrin A; Staphyloferrin B; Succinate; Sucrose; L-tartrate; Taurine; Tetrathionate; Thiamin; L-Threonine; L-Threonine O-3-phosphate; 2 4 6 Trinitrotoluene; Trehalose; L-Tryptophan; Thiosulfate; L-Tyrosine; Undecaprenyl diphosphate; Undecaprenyl phosphate; UMP; Uracil; Urate; Urea; Uridine; L-Valine; Xanthine; Xylotriose; D-Xylose; Xylan (4 backbone units, 1 glcur side chain); Xylobiose; Zinc.